Reactions with no subsystem in Escherichia coli BL21
Subsystem of AGORA2 Escherichia coli BL21, a genome-scale metabolic model of Escherichia coli BL21, version 2.01. It holds 38 reactions and 13 genes.

1. ATP synthase (four protons for one ATP), periplasmatic
   ADP [cytosol] + 4 proton [periplasm] + hydrogenphosphate [cytosol] → ATP [cytosol] + Water [cytosol] + 3 proton [cytosol]

2. cytochrome oxidase bd (ubiquinol-8: 2 protons), periplasmatic
   2 proton [cytosol] + 0.5 O2 [cytosol] + Ubiquinol-8 [cytosol] → Water [cytosol] + 2 proton [periplasm] + Ubiquinone-8 [cytosol]

3. formate dehydrogenase (quinone-8: 2 protons), periplasmatic
   Formate [cytosol] + 3 proton [cytosol] + Ubiquinone-8 [cytosol] → Carbon dioxide [cytosol] + 2 proton [periplasm] + Ubiquinol-8 [cytosol]

4. FMNH2-dependent monooxygenase, EC 1.14.14.5
   Reduced FMN + Isethionic acid + O2 → FMN + glycolaldehyde + Water + proton + Sulfite  (cytosol)
   Genes: SR36_RS04780
   MetaNetX MNXR82815

5. FMNH2-dependent monooxygenase (methanesulfonate), EC 1.14.14.34, 1.14.14.5, 1.14.14.
   Reduced FMN + methanesulfonate + O2 → formaldehyde + FMN + Water + proton + Sulfite  (cytosol)
   Genes: SR36_RS04780
   MetaNetX MNXR82816

6. FMNH2-dependent monooxygenase (ethanesulfonate)
   ethanesulfonate + Reduced FMN + O2 → Acetaldehyde + FMN + Water + proton + Sulfite  (cytosol)
   Genes: SR36_RS04780
   MetaNetX MNXR82817

7. FMNH2-dependent monooxygenase (butanesulfonate), EC 1.14.14.5
   butanesulfonate + Reduced FMN + O2 → Butanal + FMN + Water + proton + Sulfite  (cytosol)
   Genes: SR36_RS04780
   MetaNetX MNXR82818

8. FMN-dependent monooxygenase (hexanesulfonate)
   Reduced FMN + hexanesulfonate + O2 → FMN + Water + proton + hexanal + Sulfite  (cytosol)
   Genes: SR36_RS04780
   MetaNetX MNXR94327

9. FMNH2-dependent monooxygenase (sulfoacetate)
   Reduced FMN + O2 + sulfoacetate → FMN + glyoxylate + Water + proton + Sulfite  (cytosol)
   Genes: SR36_RS04780
   MetaNetX MNXR82820

10. frdo, EC 1.18.1.2
   Reduced ferredoxin + Nicotinamide adenine dinucleotide phosphate → Oxidized ferredoxin + proton + Nicotinamide adenine dinucleotide phosphate - reduced  (cytosol)
   Genes: SR36_RS19770

11. hydrogen:ferredoxin oxidoreductase, EC 1.12.7.2
   Reduced ferredoxin → Oxidized ferredoxin + Hydrogen  (cytosol)

12. hydrogenase (ubiquinone-8: 2 protons), periplasmatic
   Hydrogen [cytosol] + 2 proton [cytosol] + Ubiquinone-8 [cytosol] → 2 proton [periplasm] + Ubiquinol-8 [cytosol]

13. Hydrogenase (menaquinone8: 2 protons), periplasmatic
   Hydrogen [cytosol] + 2 proton [cytosol] + Menaquinone 8 [cytosol] → 2 proton [periplasm] + Menaquinol 8 [cytosol]

14. Cytochrome oxidase, proton pump (Menaquinol), periplasmatic
   4 proton [cytosol] + Menaquinol 8 [cytosol] + 0.5 O2 [cytosol] → Water [cytosol] + 4 proton [periplasm] + Menaquinone 8 [cytosol]

15. NADH dehydrogenase (menaquinone-8 & 0 protons), EC 1.6.5.3
   proton + Menaquinone 8 + Nicotinamide adenine dinucleotide - reduced → Menaquinol 8 + Nicotinamide adenine dinucleotide  (cytosol)
   Genes: SR36_RS05680
   MetaNetX MNXR83428

16. cytochrome oxidase bd (menaquinol-8: 2 protons), periplasmatic
   2 proton [cytosol] + Menaquinol 8 [cytosol] + 0.5 O2 [cytosol] → Water [cytosol] + 2 proton [periplasm] + Menaquinone 8 [cytosol]

17. bio1
   0.0079397 10-Formyltetrahydrofolate + 0.0079397 2-Demethylmenaquinone 8 + 0.0079397 5-Methyltetrahydrofolate + 0.0079397 acyl carrier protein + 0.0018061 Peptidoglycan polymer (n subunits) + 0.0079397 Adenosylcobalamin + 0.26756 L-alanine + 0.0079397 S-Adenosyl-L-methionine + 0.1934 L-arginine + 0.14833 L-asparagine + 0.14833 L-aspartate + 41.2914 ATP + 0.0079397 calcium(2+) + 0.0079397 Chloride + 0.0085871 cardiolipin (tetraoctadecanoyl, n-C18:0) + 0.0085871 cardiolipin (14-methyl-hexadecanoyl, anteiso-C17) + 0.0085871 cardiolipin (15-methyl-hexadecanoyl, iso-C17) + 0.0079397 Coenzyme A + 0.0079397 Co2+ + 0.025039 core oligosaccharide lipid A + 0.026124 CTP + 0.0079397 Cu2+ + 0.056954 L-cysteine + 0.013222 dATP + 0.013652 dCTP + 0.013652 dGTP + DNA replication + 0.02504 dTDP-L-rhamnose + 0.013222 dTTP + 0.0079397 Flavin adenine dinucleotide oxidized + 0.0079397 Fe2+ + 0.0079397 Fe3+ + 0.261 L-glutamine + 0.261 L-glutamate + 0.40933 Glycine + 0.0079397 Reduced glutathione + 0.042403 GTP + 41.257 proton + 0.081948 L-histidine + 0.27043 L-isoleucine + 0.0079397 potassium + 0.02504 KDO(2)-lipid IV(A) with laurate + 0.34746 L-leucine + 0.3237 L-lysine + 0.1135 L-methionine + 0.0079397 magnesium + 0.0079397 Mn2+ + 0.0079397 Menaquinone 8 + 0.0079397 Nicotinamide adenine dinucleotide + 0.0079397 Nicotinamide adenine dinucleotide phosphate + 0.0085871 phosphatidylethanolamine (dioctadecanoyl, n-C18:0) + 0.0085871 Phosphatidylethanolamine (14-methyl-hexadecanoyl, anteiso-C17) + 0.0085871 Phosphatidylethanolamine (15-methyl-hexadecanoyl, iso-C17) + 0.0085871 Phosphatidylglycerol (dioctadecanoyl, n-C18:0) + 0.0085871 Phosphatidylglycerol (14-methyl-hexadecanoyl, anteiso-C17) + 0.0085871 Phosphatidylglycerol (15-methyl-hexadecanoyl, iso-C17) + 0.17619 L-phenylalanine + 0.0079397 Protoheme + 0.16103 L-proline + Protein biosynthesis + 0.0079397 Putrescine + 0.0079397 Pyridoxal 5-phosphate + 0.0079397 Ubiquinone-8 + 0.0079397 Riboflavin + RNA transcription + 0.21675 L-serine + 0.0079397 Siroheme + 0.0079397 sulfate + 0.0079397 Spermidine + 0.0079397 5,6,7,8-Tetrahydrofolate + 0.0079397 Thiamine diphosphate + 0.18684 L-threonine + 0.054496 L-tryptophan + 0.11104 L-tyrosine + 0.0018061 Undecaprenyl diphosphate + 0.028225 UTP + 0.30772 L-valine + 0.0079397 Zinc → 0.0072242 Peptidoglycan polymer (n-1 subunits) + 41.257 ADP + 0.0079397 apoprotein + Produced biomass + 0.0079397 Cobinamide + 0.0079397 5,6-Dimethylbenzimidazole + 45.354 Water + 41.2491 hydrogenphosphate + 0.18489 Diphosphate  (cytosol)

18. Dimethyl sulfoxide reductase (Menaquinol 8), EC 1.8.5.3
   Dimethyl sulfoxide + Menaquinol 8 → Dimethyl sulfide + Water + Menaquinone 8  (cytosol)
   Genes: SR36_RS04570 and SR36_RS04580 and SR36_RS04575
   MetaNetX MNXR26703

19. Dimethyl sulfoxide reductase (Menaquinol), periplasmatic
   Dimethyl sulfoxide [periplasm] + Menaquinol 8 [cytosol] → Dimethyl sulfide [periplasm] + Water [periplasm] + Menaquinone 8 [cytosol]

20. Ammonia-forming cytochrome c nitrite reductase, periplasmic (Menaquinol), periplasmatic
   2 proton [periplasm] + 3 Menaquinol 8 [cytosol] + Nitrite [periplasm] → 2 Water [periplasm] + 3 Menaquinone 8 [cytosol] + Ammonium [periplasm]

21. Nitrate reductase (Menaquinol-8), periplasmatic
   2 proton [cytosol] + Menaquinol 8 [cytosol] + Nitrate [cytosol] → Water [cytosol] + 2 proton [periplasm] + Menaquinone 8 [cytosol] + Nitrite [cytosol]

22. nitrite Reductase (NADH), EC 1.7.1.15
   5 proton + 3 Nicotinamide adenine dinucleotide - reduced + Nitrite → 2 Water + 3 Nicotinamide adenine dinucleotide + Ammonium  (cytosol)
   Genes: 511693.5.3376_49.peg or 511693.5.3377_49.peg
   MetaNetX MNXR83471

23. Nitrite reductase (NADP), EC 1.7.1.4
   5 proton + 3 Nicotinamide adenine dinucleotide phosphate - reduced + Nitrite → 2 Water + 3 Nicotinamide adenine dinucleotide phosphate + Ammonium  (cytosol)
   Genes: 511693.5.3376_49.peg or 511693.5.3377_49.peg
   MetaNetX MNXR83472

24. Cytochrome c nitrite reductase, EC 1.7.2.2
   6 Ferricytochrome c + 2 Water + Ammonium ⇌ 6 Ferrocytochrome C + 8 proton + Nitrite  (cytosol)
   Genes: SR36_RS20545
   MetaNetX MNXR93873

25. Respiratory nitrate reductase, periplasmic (Menaquinol), periplasmatic
   Menaquinol 8 [cytosol] + Nitrate [periplasm] → Water [periplasm] + Menaquinone 8 [cytosol] + Nitrite [periplasm]

26. Ammonia-forming cytochrome c nitrite reductase, periplasmic (Ubiquinol), periplasmatic
   2 proton [periplasm] + Nitrite [periplasm] + 3 Ubiquinol-8 [cytosol] → 2 Water [periplasm] + Ammonium [periplasm] + 3 Ubiquinone-8 [cytosol]

27. Trimethylamine N-oxide reductase (menaquinol 8), EC 1.6.6.9
   proton + Menaquinol 8 + Trimethylamine N-oxide → Water + Menaquinone 8 + trimethylamine  (cytosol)
   Genes: SR36_RS04580 and SR36_RS04570 and SR36_RS04575
   MetaNetX MNXR26708

28. Trimethylamine N-oxide reductase menaquinol 8 (extracellular) irreversible, periplasmatic
   proton [periplasm] + Menaquinol 8 [cytosol] + Trimethylamine N-oxide [periplasm] → Water [periplasm] + Menaquinone 8 [cytosol] + trimethylamine [periplasm]

29. Trimethylamine N-oxide reductase demethylmenaquinol 8 (extracellular), periplasmatic
   2-Demethylmenaquinol 8 [cytosol] + proton [periplasm] + Trimethylamine N-oxide [periplasm] ⇌ 2-Demethylmenaquinone 8 [cytosol] + Water [periplasm] + trimethylamine [periplasm]

30. Hydrogenase (Demethylmenaquinone-8: 2 protons), EC 1.12.99.6
   2-Demethylmenaquinone 8 + Hydrogen → 2-Demethylmenaquinol 8  (cytosol)
   Genes: (SR36_RS04975 or SR36_RS14740) and (SR36_RS04980 or SR36_RS14725)
   MetaNetX MNXR69268

31. Dimethyl sulfoxide reductase (Demethylmenaquinol 8), EC 1.8.5.3
   2-Demethylmenaquinol 8 + Dimethyl sulfoxide → 2-Demethylmenaquinone 8 + Dimethyl sulfide + Water  (cytosol)
   Genes: SR36_RS04580 and SR36_RS04570 and SR36_RS04575
   MetaNetX MNXR26772

32. NADH dehydrogenase (demethylmenaquinone-8 & 0 protons), EC 1.6.5.3
   2-Demethylmenaquinone 8 + proton + Nicotinamide adenine dinucleotide - reduced → 2-Demethylmenaquinol 8 + Nicotinamide adenine dinucleotide  (cytosol)
   Genes: SR36_RS05680
   MetaNetX MNXR26765

33. Dimethyl sulfoxide reductase (2-demethylmenaquinone), periplasmatic
   2-Demethylmenaquinol 8 [cytosol] + Dimethyl sulfoxide [periplasm] → 2-Demethylmenaquinone 8 [cytosol] + Dimethyl sulfide [periplasm] + Water [periplasm]

34. Trimethylamine N-oxide reductase (demethylmenaquinol 8), EC 1.6.6.9
   2-Demethylmenaquinol 8 + proton + Trimethylamine N-oxide → 2-Demethylmenaquinone 8 + Water + trimethylamine  (cytosol)
   Genes: SR36_RS04575 and SR36_RS04580 and SR36_RS04570
   MetaNetX MNXR26771

35. NADH dehydrogenase (ubiquinone-8 ), EC 1.6.5.3
   proton + Nicotinamide adenine dinucleotide - reduced + Ubiquinone-8 → Nicotinamide adenine dinucleotide + Ubiquinol-8  (cytosol)
   Genes: SR36_RS05680
   MetaNetX MNXR83430

36. NADH dehydrogenase (ubiquinone-8 & 3.5 protons), periplasmatic
   4.5 proton [cytosol] + Nicotinamide adenine dinucleotide - reduced [cytosol] + Ubiquinone-8 [cytosol] → 3.5 proton [periplasm] + Nicotinamide adenine dinucleotide [cytosol] + Ubiquinol-8 [cytosol]

37. Nitrate reductase (Ubiquinol-8), periplasmatic
   2 proton [cytosol] + Nitrate [cytosol] + Ubiquinol-8 [cytosol] → Water [cytosol] + 2 proton [periplasm] + Nitrite [cytosol] + Ubiquinone-8 [cytosol]

38. Respiratory nitrate reductase, periplasmic (Ubiquinol), periplasmatic
   Nitrate [periplasm] + Ubiquinol-8 [cytosol] → Water [periplasm] + Nitrite [periplasm] + Ubiquinone-8 [cytosol]

Genes: SR36_RS04570, SR36_RS04580, SR36_RS04575, SR36_RS04780, SR36_RS19770, SR36_RS04975, SR36_RS14740, SR36_RS04980, SR36_RS14725, SR36_RS05680, 511693.5.3376_49.peg, 511693.5.3377_49.peg, SR36_RS20545